One subsystem of AGORA2 Blautia torques ERR1022357, a genome-scale metabolic model of Blautia torques ERR1022357, version 2.01: 37 reactions and 23 genes.

1. Adenylate Kinase, EC 2.7.4.3
   AMP + ATP <=> 2 ADP  (cytosol)
   Genes: ERR1022357.contigs.RAST.CDS.2726

2. ADPribose Diphosphatase, EC 3.6.1.13
   ADPribose + H2O => AMP + 2 H+ + alpha-D-Ribose 5-phosphate  (cytosol)
   Genes: ERR1022357.contigs.RAST.CDS.942

3. Adenylosuccinate Synthase, EC 6.3.4.4
   L-aspartate + GTP + IMP => N6-(1,2-Dicarboxyethyl)-AMP + GDP + 2 H+ + phosphate  (cytosol)
   Genes: ERR1022357.contigs.RAST.CDS.2673 or ERR1022357.contigs.RAST.CDS.1338

4. 3, 5-Bisphosphate Nucleotidase, EC 3.1.3.7, 3.1.3.97
   H2O + adenosine 3,5-bismonophosphate(4-) => AMP + phosphate  (cytosol)

5. ATPcytidine 5-Phosphotransferase, EC 2.7.1.213, 2.7.1.48
   ATP + Cytidine => ADP + CMP + H+  (cytosol)
   Genes: ERR1022357.contigs.RAST.CDS.567

6. cytidine kinase (GTP), EC 2.7.1.213, 2.7.1.48
   Cytidine + GTP => CMP + GDP + H+  (cytosol)
   Genes: ERR1022357.contigs.RAST.CDS.567

7. ITPcytidine 5-phosphotransferase, EC 2.7.4.14
   Cytidine + ITP(3-) => CMP + H+ + IDP(3-)  (cytosol)
   Genes: ERR1022357.contigs.RAST.CDS.1140 or ERR1022357.contigs.RAST.CDS.956 or ERR1022357.contigs.RAST.CDS.2534 or ERR1022357.contigs.RAST.CDS.2539 or ERR1022357.contigs.RAST.CDS.2303

8. Cytidylate Kinase (CMP), EC 2.7.4.14, 2.7.4.25
   ATP + CMP <=> ADP + CDP  (cytosol)
   Genes: ERR1022357.contigs.RAST.CDS.2539 or ERR1022357.contigs.RAST.CDS.2303 or ERR1022357.contigs.RAST.CDS.2534 or ERR1022357.contigs.RAST.CDS.956 or ERR1022357.contigs.RAST.CDS.1140

9. Nucleoside-Diphosphate Kinase (ATP:CDP), EC 2.7.4.6
   ATP + CDP <=> ADP + CTP  (cytosol)

10. ribonucleoside-triphosphate reductase (CTP), EC 1.17.4.2
   CTP + Reduced thioredoxin => dCTP + H2O + Oxidized thioredoxin  (cytosol)
   Genes: ERR1022357.contigs.RAST.CDS.2221

11. Ribonucleoside-Diphosphate Reductase (CDP), EC 1.17.4.1
   CDP + Reduced thioredoxin => dCDP + H2O + Oxidized thioredoxin  (cytosol)
   Genes: ERR1022357.contigs.RAST.CDS.2208 or ERR1022357.contigs.RAST.CDS.2209

12. Cytidylate Kinase (dCMP), EC 2.7.4.13, 2.7.4.14, 2.7.4.25
   ATP + dCMP <=> ADP + dCDP  (cytosol)
   Genes: ERR1022357.contigs.RAST.CDS.956 or ERR1022357.contigs.RAST.CDS.1140 or ERR1022357.contigs.RAST.CDS.2303 or ERR1022357.contigs.RAST.CDS.2539 or ERR1022357.contigs.RAST.CDS.2534

13. Deoxyguanylate Kinase (dGMP:ATP), EC 2.7.4.12, 2.7.4.13, 2.7.4.8
   ATP + dGMP <=> ADP + dGDP  (cytosol)
   Genes: ERR1022357.contigs.RAST.CDS.1415 or ERR1022357.contigs.RAST.CDS.2357

14. Deoxyuridine Phosphorylase, EC 2.4.2.1, 2.4.2.2, 2.4.2.3, 2.4.2.4
   Deoxyuridine + phosphate <=> 2-Deoxy-D-ribose 1-phosphate + uracil  (cytosol)
   Genes: ERR1022357.contigs.RAST.CDS.2370

15. IMP Dehydrogenase, EC 1.1.1.205
   H2O + IMP + NAD+ => H+ + NADH + Xanthosine 5-phosphate  (cytosol)
   Genes: ERR1022357.contigs.RAST.CDS.487 or ERR1022357.contigs.RAST.CDS.2272

16. GMP Synthase, EC 6.3.5.2
   ATP + L-glutamine + H2O + Xanthosine 5-phosphate => AMP + L-glutamate + GMP + 2 H+ + Diphosphate  (cytosol)
   Genes: ERR1022357.contigs.RAST.CDS.2069 or ERR1022357.contigs.RAST.CDS.2052

17. Guanylate Kinase (GMP:ATP), EC 2.7.4.8
   ATP + GMP <=> ADP + GDP  (cytosol)
   Genes: ERR1022357.contigs.RAST.CDS.1415 or ERR1022357.contigs.RAST.CDS.2357

18. guanylate kinase (GMPdATP), EC 2.7.4.8
   dATP + GMP <=> dADP + GDP  (cytosol)
   Genes: ERR1022357.contigs.RAST.CDS.1415 or ERR1022357.contigs.RAST.CDS.2357

19. ATP:AMP Phosphotransferase Ec:2.7.4.11
   ATP + dAMP(2-) <=> ADP + dADP  (cytosol)
   Genes: ERR1022357.contigs.RAST.CDS.2726

20. Nucleoside-Diphosphate Kinase (ATP:GDP), EC 2.7.4.6
   ATP + GDP <=> ADP + GTP  (cytosol)

21. Nucleoside-Diphosphate Kinase (ATP:UDP), EC 2.7.4.6
   ATP + UDP <=> ADP + UTP  (cytosol)

22. CTP Synthase (NH3), EC 6.3.4.2
   ATP + Ammonium + UTP => ADP + CTP + 2 H+ + phosphate  (cytosol)
   Genes: ERR1022357.contigs.RAST.CDS.2634

23. UTPcytidine 5-phosphotransferase, EC 2.7.1.48
   Cytidine + UTP => CMP + H+ + UDP  (cytosol)
   Genes: ERR1022357.contigs.RAST.CDS.567

24. ribonucleoside-triphosphate reductase (UTP), EC 1.17.4.2
   Reduced thioredoxin + UTP => dUTP + H2O + Oxidized thioredoxin  (cytosol)
   Genes: ERR1022357.contigs.RAST.CDS.2221

25. Purine-Nucleoside Phosphorylase (Adenosine), EC 2.4.2.1
   Adenosine + phosphate <=> Adenine + alpha-D-Ribose 1-phosphate  (cytosol)
   Genes: ERR1022357.contigs.RAST.CDS.2370

26. Purine-Nucleoside Phosphorylase (Xanthosine), EC 2.4.2.-, 2.4.2.1
   phosphate + xanthosine <=> alpha-D-Ribose 1-phosphate + Xanthine  (cytosol)
   Genes: ERR1022357.contigs.RAST.CDS.2370

27. Ribonucleoside-Diphosphate Reductase (ADP), EC 1.17.4.1
   ADP + Reduced thioredoxin => dADP + H2O + Oxidized thioredoxin  (cytosol)
   Genes: ERR1022357.contigs.RAST.CDS.2208 or ERR1022357.contigs.RAST.CDS.2209

28. Ribonucleoside-Diphosphate Reductase (GDP), EC 1.17.4.1
   GDP + Reduced thioredoxin => dGDP + H2O + Oxidized thioredoxin  (cytosol)
   Genes: ERR1022357.contigs.RAST.CDS.2208 or ERR1022357.contigs.RAST.CDS.2209

29. Ribonucleoside-Diphosphate Reductase (UDP), EC 1.17.4.1
   Reduced thioredoxin + UDP => dUDP + H2O + Oxidized thioredoxin  (cytosol)
   Genes: ERR1022357.contigs.RAST.CDS.2208 or ERR1022357.contigs.RAST.CDS.2209

30. ribonucleoside-triphosphate reductase (ATP), EC 1.17.4.2
   ATP + Reduced thioredoxin => dATP + H2O + Oxidized thioredoxin  (cytosol)
   Genes: ERR1022357.contigs.RAST.CDS.2221

31. ribonucleoside-triphosphate reductase (GTP), EC 1.17.4.2
   GTP + Reduced thioredoxin => dGTP + H2O + Oxidized thioredoxin  (cytosol)
   Genes: ERR1022357.contigs.RAST.CDS.2221

32. Nucleoside triphosphate tripolyhydrolase, EC 3.1.5.1
   dGTP + H2O => Deoxyguanosine + triphosphate(5-)  (cytosol)
   Genes: ERR1022357.contigs.RAST.CDS.2409

33. adenylate kinase (Inorganic triphosphate), EC 2.7.4.3
   AMP + triphosphate(5-) <=> ADP + Diphosphate  (cytosol)
   Genes: ERR1022357.contigs.RAST.CDS.2726

34. Thymidylate Synthase, EC 2.1.1.45
   dUMP + 5,10-Methylenetetrahydrofolate => 7,8-Dihydrofolate + dTMP  (cytosol)
   Genes: ERR1022357.contigs.RAST.CDS.1242

35. DTMP Kinase, EC 2.7.4.12, 2.7.4.13, 2.7.4.9
   ATP + dTMP => ADP + dTDP  (cytosol)

36. Nucleoside-Diphosphate Kinase (ATP:dTDP), EC 2.7.4.6
   ATP + dTDP <=> ADP + dTTP  (cytosol)

37. UMP Kinase, EC 2.7.4.14, 2.7.4.22, 2.7.4.4
   ATP + UMP <=> ADP + UDP  (cytosol)

Genes: ERR1022357.contigs.RAST.CDS.2726, ERR1022357.contigs.RAST.CDS.942, ERR1022357.contigs.RAST.CDS.2673, ERR1022357.contigs.RAST.CDS.1338, ERR1022357.contigs.RAST.CDS.2634, ERR1022357.contigs.RAST.CDS.567, ERR1022357.contigs.RAST.CDS.1140, ERR1022357.contigs.RAST.CDS.956, ERR1022357.contigs.RAST.CDS.2534, ERR1022357.contigs.RAST.CDS.2539, ERR1022357.contigs.RAST.CDS.2303, ERR1022357.contigs.RAST.CDS.1415, ERR1022357.contigs.RAST.CDS.2357, ERR1022357.contigs.RAST.CDS.2370, ERR1022357.contigs.RAST.CDS.2069, ERR1022357.contigs.RAST.CDS.2052, ERR1022357.contigs.RAST.CDS.487, ERR1022357.contigs.RAST.CDS.2272, ERR1022357.contigs.RAST.CDS.2409, ERR1022357.contigs.RAST.CDS.2208, ERR1022357.contigs.RAST.CDS.2209, ERR1022357.contigs.RAST.CDS.2221, ERR1022357.contigs.RAST.CDS.1242

Subsystem: Nucleotide interconversion